Cardiolipin Biosynthesis CL(22:5(4Z,7Z,10Z,13Z,16Z)/18:4(6Z,9Z,12Z,15Z)/22:5(7Z,10Z,13Z,16Z,19Z)/20:3(11Z,14Z,17Z)) (SMP0708675)

Organism: Rattus norvegicus
Category: Metabolite Pathway / Metabolic

Summary
Cardiolipin (CL) is an important component of the inner mitochondrial membrane where it constitutes about 20% of the total lipid composition. It is essential for the optimal function of numerous enzymes that are involved in mitochondrial energy metabolism (Wikipedia). Cardiolipin biosynthesis occurs mainly in the mitochondria, but there also exists an alternative synthesis route for CDP-diacylglycerol that takes place in the endoplasmic reticulum. This second route may supplement this pathway. All membrane-localized enzymes are coloured dark green in the image. First, dihydroxyacetone phosphate (or glycerone phosphate) from glycolysis is used by the cytosolic enzyme glycerol-3-phosphate dehydrogenase [NAD(+)] to synthesize sn-glycerol 3-phosphate. Second, the mitochondrial outer membrane enzyme glycerol-3-phosphate acyltransferase esterifies an acyl-group to the sn-1 position of sn-glycerol 3-phosphate to form 1-acyl-sn-glycerol 3-phosphate (lysophosphatidic acid or LPA). Third, the enzyme 1-acyl-sn-glycerol-3-phosphate acyltransferase converts LPA into phosphatidic acid (PA or 1,2-diacyl-sn-glycerol 3-phosphate) by esterifying an acyl-group to the sn-2 position of the glycerol backbone. PA is then transferred to the inner mitochondrial membrane to continue cardiolipin synthesis. Fourth, magnesium-dependent phosphatidate cytidylyltransferase catalyzes the conversion of PA into CDP-diacylglycerol. Fifth, CDP-diacylglycerol--glycerol-3-phosphate 3-phosphatidyltransferase synthesizes phosphatidylglycerophosphate (PGP). Sixth, phosphatidylglycerophosphatase and protein-tyrosine phosphatase dephosphorylates PGP to form phosphatidylglycerol (PG). Last, cardiolipin synthase catalyzes the synthesis of cardiolipin by transferring a phosphatidyl group from a second CDP-diacylglycerol to PG. It requires a divalent metal cation cofactor.

References
PMID 15057822, PMID 22673903, PMID 15489334, PMID 15632090